Glutamate metabolism in Staphylococcus aureus subsp aureus CIG1242
Subsystem of AGORA2 Staphylococcus aureus subsp aureus CIG1242, a genome-scale metabolic model of Staphylococcus aureus subsp aureus CIG1242, version 2.01. It holds 7 reactions and 8 genes.

1. 1-pyrroline-5-carboxylate dehydrogenase (P5CD), EC 1.5.1.12
   1-Pyrroline-5-carboxylate + 2 Water + Nicotinamide adenine dinucleotide => L-glutamate + proton + Nicotinamide adenine dinucleotide - reduced  (cytosol)
   Genes: DH55_RS18285

2. Glutamine Synthetase (GLNS), EC 6.3.1.2
   ATP + L-glutamate + Ammonium => ADP + L-glutamine + proton + hydrogenphosphate  (cytosol)
   Genes: 931436.3.1325_18.peg

3. L-Glutamate:NADP+ oxidoreductase (transaminating) (GLUOX), EC 1.4.1.13
   2 L-glutamate + Nicotinamide adenine dinucleotide phosphate <=> 2-Oxoglutarate + L-glutamine + proton + Nicotinamide adenine dinucleotide phosphate - reduced  (cytosol)
   Genes: DH55_RS06325 and DH55_RS06330

4. D-alanine transaminase (ALATA_D), EC 2.6.1.21
   2-Oxoglutarate + D-alanine <=> D-Glutamate + Pyruvate  (cytosol)
   Genes: DH55_RS13520

5. glutamate racemase (GLUR), EC 5.1.1.3
   D-Glutamate <=> L-glutamate  (cytosol)
   Genes: 931436.3.1166.peg

6. glutamate synthase (NADH2) (GLUSx), EC 1.4.1.13
   2-Oxoglutarate + L-glutamine + proton + Nicotinamide adenine dinucleotide - reduced => 2 L-glutamate + Nicotinamide adenine dinucleotide  (cytosol)
   Genes: 931436.3.487_1.peg or 931436.3.488_2.peg

7. 1-pyrroline-5-carboxylate dehydrogenase (PUTA3), EC 1.5.1.12
   L-Glutamate 5-semialdehyde + Water + Nicotinamide adenine dinucleotide => L-glutamate + 2 proton + Nicotinamide adenine dinucleotide - reduced  (cytosol)
   Genes: DH55_RS18285